Carbon metabolism - Neisseria meningitidis M04-240196 (serogroup B)
KEGG pathway nmq01200
Organism: Neisseria meningitidis M04-240196 (serogroup B) (Prokaryotes > Bacteria > Betaproteobacteria > Neisseria)
Genes are placed on KEGG's reference pathway by orthology. The organism may not use every step.
Class: Pathway map

Carbon metabolism is the most basic aspect of life. This map presents an overall view of central carbon metabolism, where the number of carbons is shown for each compound denoted by a circle, excluding a cofactor (CoA, CoM, THF, or THMPT) that is replaced by an asterisk. The map contains carbon utilization pathways of glycolysis (map00010), pentose phosphate pathway (map00030), and citrate cycle (map00020), and six known carbon fixation pathways (map00710 and map00720) as well as some pathways of methane metabolism (map00680). The six carbon fixation pathways are: (1) reductive pentose phosphate cycle (Calvin cycle) in plants and cyanobacteria that perform oxygenic photosynthesis, (2) reductive citrate cycle in photosynthetic green sulfur bacteria and some chemolithoautotrophs, (3) 3-hydroxypropionate bi-cycle in photosynthetic green nonsulfur bacteria, two variants of 4-hydroxybutyrate pathways in Crenarchaeota called (4) hydroxypropionate-hydroxybutyrate cycle and (5) dicarboxylate-hydroxybutyrate cycle, and (6) reductive acetyl-CoA pathway in methanogenic bacteria.

Pentose phosphate pathway (Pentose phosphate cycle) (module M00004, complete in this genome):
Step 1: beta-D-Glucose 6-phosphate => D-Glucono-1,5-lactone 6-phosphate. beta-D-Glucose 6-phosphate + NADP+ <=> D-Glucono-1,5-lactone 6-phosphate + NADPH + H+ (R02736, EC 1.1.1.363, 1.1.1.49). Catalysed by glucose-6-phosphate 1-dehydrogenase: zwf (NMBM04240196_0814). Alternatively: beta-D-Glucose 6-phosphate + NAD+ <=> D-Glucono-1,5-lactone 6-phosphate + NADH + H+ (R10907, EC 1.1.1.363). Catalysed by glucose-6-phosphate 1-dehydrogenase: zwf.
Step 2: D-Glucono-1,5-lactone 6-phosphate => 6-Phospho-D-gluconate. D-Glucono-1,5-lactone 6-phosphate + H2O <=> 6-Phospho-D-gluconate (R02035, EC 3.1.1.31). Catalysed by 6-phosphogluconolactonase: pgl (NMBM04240196_0815).
Step 3: 6-Phospho-D-gluconate => D-Ribulose 5-phosphate. 6-Phospho-D-gluconate + NADP+ <=> D-Ribulose 5-phosphate + CO2 + NADPH + H+ (R01528, EC 1.1.1.44). Catalysed by 6-phosphogluconate dehydrogenase: gnd (NMBM04240196_0016). Alternatively: 6-Phospho-D-gluconate + NAD+ <=> D-Ribulose 5-phosphate + CO2 + NADH + H+ (R10221, EC 1.1.1.343). Catalysed by 6-phosphogluconate dehydrogenase: gnd.
Step 4: D-Ribulose 5-phosphate <=> D-Xylulose 5-phosphate (R01529, EC 5.1.3.1). Catalysed by ribulose-phosphate 3-epimerase: rpe (NMBM04240196_0959).
Step 5: From the product of step 3: D-Ribulose 5-phosphate <=> D-Ribose 5-phosphate. D-Ribose 5-phosphate <=> D-Ribulose 5-phosphate (R01056, EC 5.3.1.6). Catalysed by ribose 5-phosphate isomerase A: rpiA (NMBM04240196_0709).
Step 6: D-Ribose 5-phosphate + D-Xylulose 5-phosphate <=> Sedoheptulose 7-phosphate + D-Glyceraldehyde 3-phosphate. Sedoheptulose 7-phosphate + D-Glyceraldehyde 3-phosphate <=> D-Ribose 5-phosphate + D-Xylulose 5-phosphate (R01641, EC 2.2.1.1). Catalysed by transketolase: tkt (NMBM04240196_0759).
Step 7: Sedoheptulose 7-phosphate + D-Glyceraldehyde 3-phosphate <=> D-Erythrose 4-phosphate + D-Fructose 6-phosphate (R08575, EC 2.2.1.2). Catalysed by transaldolase: tal (NMBM04240196_0358).
Step 8: D-Erythrose 4-phosphate + D-Xylulose 5-phosphate <=> D-Fructose 6-phosphate + D-Glyceraldehyde 3-phosphate. D-Fructose 6-phosphate + D-Glyceraldehyde 3-phosphate <=> D-Erythrose 4-phosphate + D-Xylulose 5-phosphate (R01067, EC 2.2.1.1). Catalysed by transketolase: tkt.
Step 9: D-Fructose 6-phosphate <=> alpha-D-Glucose 6-phosphate. alpha-D-Glucose 6-phosphate <=> D-Fructose 6-phosphate (R13199, EC 5.3.1.9). Catalysed by glucose-6-phosphate isomerase: NMBM04240196_0342, pgi (NMBM04240196_0818).
Step 10: alpha-D-Glucose 6-phosphate <=> beta-D-Glucose 6-phosphate (R02739, EC 5.3.1.9). Catalysed by glucose-6-phosphate isomerase: NMBM04240196_0342, pgi.

Citrate cycle (TCA cycle, Krebs cycle) (module M00009, complete in this genome):
Step 1: Acetyl-CoA + Oxaloacetate <=> Citrate. Citrate + CoA <=> Acetyl-CoA + H2O + Oxaloacetate (R00351, EC 2.3.3.1, 2.3.3.5). Catalysed by citrate synthase: gltA (NMBM04240196_1208); 2-methylcitrate synthase: prpC (NMBM04240196_0438).
Step 2: Citrate => Isocitrate. Citrate <=> cis-Aconitate + H2O (R01325, EC 4.2.1.3). Catalysed by aconitate hydratase 2 / 2-methylisocitrate dehydratase: acnB (NMBM04240196_0657). Then: Isocitrate <=> cis-Aconitate + H2O (R01900, EC 4.2.1.3). Catalysed by aconitate hydratase 2 / 2-methylisocitrate dehydratase: acnB. Alternatively: Citrate <=> Isocitrate (R01324, EC 4.2.1.3). Catalysed by aconitate hydratase 2 / 2-methylisocitrate dehydratase: acnB.
Step 3: Isocitrate => 2-Oxoglutarate. Isocitrate + NADP+ <=> Oxalosuccinate + NADPH + H+ (R01899, EC 1.1.1.42). Catalysed by isocitrate dehydrogenase: NMBM04240196_1240. Then: Oxalosuccinate <=> 2-Oxoglutarate + CO2 (R00268, EC 1.1.1.42). Catalysed by isocitrate dehydrogenase: NMBM04240196_1240. Alternatively: Isocitrate + NADP+ <=> 2-Oxoglutarate + CO2 + NADPH + H+ (R00267, EC 1.1.1.42). Catalysed by isocitrate dehydrogenase: NMBM04240196_1240.
Step 4: 2-Oxoglutarate + Enzyme N6-(lipoyl)lysine => [Dihydrolipoyllysine-residue succinyltransferase] S-succinyldihydrolipoyllysine. 2-Oxoglutarate + Thiamin diphosphate <=> 3-Carboxy-1-hydroxypropyl-ThPP + CO2 (R00621, EC 1.2.4.2). Catalysed by 2-oxoglutarate dehydrogenase E1 component: sucA (NMBM04240196_1207). Then: 3-Carboxy-1-hydroxypropyl-ThPP + Enzyme N6-(lipoyl)lysine <=> [Dihydrolipoyllysine-residue succinyltransferase] S-succinyldihydrolipoyllysine + Thiamin diphosphate (R03316, EC 1.2.4.2). Catalysed by 2-oxoglutarate dehydrogenase E1 component: sucA. Alternatively: 2-Oxoglutarate + Enzyme N6-(lipoyl)lysine <=> [Dihydrolipoyllysine-residue succinyltransferase] S-succinyldihydrolipoyllysine + CO2 (R01700, EC 1.2.4.2). Catalysed by 2-oxoglutarate dehydrogenase E1 component: sucA.
Step 5: [Dihydrolipoyllysine-residue succinyltransferase] S-succinyldihydrolipoyllysine => Succinyl-CoA + Enzyme N6-(dihydrolipoyl)lysine. Succinyl-CoA + Enzyme N6-(dihydrolipoyl)lysine <=> CoA + [Dihydrolipoyllysine-residue succinyltransferase] S-succinyldihydrolipoyllysine (R02570, EC 2.3.1.61). Catalysed by 2-oxoglutarate dehydrogenase E2 component (dihydrolipoamide succinyltransferase): sucB (NMBM04240196_1206).
Step 6: Enzyme N6-(dihydrolipoyl)lysine => Enzyme N6-(lipoyl)lysine. Enzyme N6-(dihydrolipoyl)lysine + NAD+ <=> Enzyme N6-(lipoyl)lysine + NADH + H+ (R07618, EC 1.8.1.4). Catalysed by dihydrolipoyl dehydrogenase: NMBM04240196_0863, NMBM04240196_1205, NMBM04240196_1214.
Step 7: Succinyl-CoA <=> Succinate. ATP + Succinate + CoA <=> ADP + Orthophosphate + Succinyl-CoA (R00405, EC 6.2.1.5). Catalysed by succinyl-CoA synthetase alpha subunit: sucD (NMBM04240196_1202); succinyl-CoA synthetase beta subunit: sucC (NMBM04240196_1203).
Step 8: Succinate <=> Fumarate. Quinone + Succinate <=> Hydroquinone + Fumarate (R02164, EC 1.3.5.1). Catalysed by succinate dehydrogenase flavoprotein subunit: sdhA (NMBM04240196_1211); succinate dehydrogenase iron-sulfur subunit: sdhB (NMBM04240196_1210); succinate dehydrogenase cytochrome b subunit: sdhC (NMBM04240196_1213); succinate dehydrogenase membrane anchor subunit: sdhD (NMBM04240196_1212).
Step 9: Fumarate <=> (S)-Malate. (S)-Malate <=> Fumarate + H2O (R01082, EC 4.2.1.2). Catalysed by fumarate hydratase, class I: fumB (NMBM04240196_0612); fumarate hydratase, class II: fumC (NMBM04240196_0758).
Step 10: (S)-Malate => Oxaloacetate. (S)-Malate + Quinone <=> Oxaloacetate + Hydroquinone (R00361, EC 1.1.5.4). Catalysed by malate dehydrogenase (quinone): mqo (NMBM04240196_2039).

Glycolysis, core module involving three-carbon compounds (module M00002, complete in this genome):
Step 1: Glycerone phosphate <=> D-Glyceraldehyde 3-phosphate. D-Glyceraldehyde 3-phosphate <=> Glycerone phosphate (R01015, EC 5.3.1.1). Catalysed by triosephosphate isomerase (TIM): tpiA (NMBM04240196_1824).
Step 2: D-Glyceraldehyde 3-phosphate <=> 3-Phospho-D-glyceroyl phosphate. D-Glyceraldehyde 3-phosphate + Orthophosphate + NAD+ <=> 3-Phospho-D-glyceroyl phosphate + NADH + H+ (R01061, EC 1.2.1.12). Catalysed by glyceraldehyde 3-phosphate dehydrogenase (phosphorylating): NMBM04240196_0212, gap (NMBM04240196_2094).
Step 3: 3-Phospho-D-glyceroyl phosphate <=> 3-Phospho-D-glycerate. ATP + 3-Phospho-D-glycerate <=> ADP + 3-Phospho-D-glyceroyl phosphate (R01512, EC 2.7.2.3). Catalysed by phosphoglycerate kinase: pgk (NMBM04240196_0010).
Step 4: 3-Phospho-D-glycerate <=> 2-Phospho-D-glycerate. 2-Phospho-D-glycerate <=> 3-Phospho-D-glycerate (R01518, EC 5.4.2.11). Catalysed by 2,3-bisphosphoglycerate-dependent phosphoglycerate mutase: gpm (NMBM04240196_0622).
Step 5: 2-Phospho-D-glycerate <=> Phosphoenolpyruvate. 2-Phospho-D-glycerate <=> Phosphoenolpyruvate + H2O (R00658, EC 4.2.1.11). Catalysed by enolase 1/2/3: eno (NMBM04240196_0916).
Step 6: Phosphoenolpyruvate => Pyruvate. ATP + Pyruvate <=> ADP + Phosphoenolpyruvate (R00200, EC 2.7.1.40). Catalysed by pyruvate kinase: pyk (NMBM04240196_0098).

Methylcitrate cycle (module M00982, complete in this genome):
Step 1: Oxaloacetate + Propanoyl-CoA <=> 2-Methylcitrate. 2-Methylcitrate + CoA <=> Propanoyl-CoA + Oxaloacetate + H2O (R00931, EC 2.3.3.5). Catalysed by 2-methylcitrate synthase: prpC.
Step 2: 2-Methylcitrate => 2-Methyl-trans-aconitate. 2-Methylcitrate <=> 2-Methyl-trans-aconitate + H2O (R11263, EC 4.2.1.117). Catalysed by 2-methylcitrate dehydratase (2-methyl-trans-aconitate forming): acnD (NMBM04240196_0440).
Step 3: 2-Methyl-trans-aconitate <=> (Z)-But-2-ene-1,2,3-tricarboxylate (R11264, EC 5.3.3.-). Catalysed by 2-methylaconitate isomerase: prpF (NMBM04240196_0441).
Step 4: (Z)-But-2-ene-1,2,3-tricarboxylate <=> (2S,3R)-3-Hydroxybutane-1,2,3-tricarboxylate. (2S,3R)-3-Hydroxybutane-1,2,3-tricarboxylate <=> (Z)-But-2-ene-1,2,3-tricarboxylate + H2O (R04425, EC 4.2.1.99). Catalysed by aconitate hydratase 2 / 2-methylisocitrate dehydratase: acnB.
Step 5: (2S,3R)-3-Hydroxybutane-1,2,3-tricarboxylate <=> Succinate. (2S,3R)-3-Hydroxybutane-1,2,3-tricarboxylate <=> Pyruvate + Succinate (R00409, EC 4.1.3.30). Catalysed by methylisocitrate lyase: prpB (NMBM04240196_0437).
Step 6: Succinate <=> Fumarate. Reaction R02164 (sdhA, sdhB, sdhC, sdhD), as in step 8 of module M00009.
Step 7: Fumarate <=> (S)-Malate. Reaction R01082 (fumB, fumC), as in step 9 of module M00009.
Step 8: (S)-Malate => Oxaloacetate. Reaction R00361 (mqo), as in step 10 of module M00009.

Entner-Doudoroff pathway, glucose-6P => glyceraldehyde-3P + pyruvate (module M00008, complete in this genome):
Step 1: beta-D-Glucose 6-phosphate => D-Glucono-1,5-lactone 6-phosphate. Reaction R02736 (zwf), as in step 1 of module M00004.
Step 2: D-Glucono-1,5-lactone 6-phosphate => 6-Phospho-D-gluconate. Reaction R02035 (pgl), as in step 2 of module M00004.
Step 3: 6-Phospho-D-gluconate => 2-Dehydro-3-deoxy-6-phospho-D-gluconate. 6-Phospho-D-gluconate <=> 2-Dehydro-3-deoxy-6-phospho-D-gluconate + H2O (R02036, EC 4.2.1.12). Catalysed by phosphogluconate dehydratase: edd (NMBM04240196_0813).
Step 4: 2-Dehydro-3-deoxy-6-phospho-D-gluconate <=> D-Glyceraldehyde 3-phosphate + Pyruvate (R05605, EC 4.1.2.14). Catalysed by 2-dehydro-3-deoxyphosphogluconate aldolase / (4S)-4-hydroxy-2-oxoglutarate aldolase: eda (NMBM04240196_0812).

Glycine cleavage system (module M00621, complete in this genome):
Step 1: Glycine + Lipoylprotein <=> [Protein]-S8-aminomethyldihydrolipoyllysine + CO2 (R03425, EC 1.4.4.2). Catalysed by glycine cleavage system P protein (glycine dehydrogenase): gcvP (NMBM04240196_0556).
Step 2: [Protein]-S8-aminomethyldihydrolipoyllysine + Tetrahydrofolate <=> Dihydrolipoylprotein + 5,10-Methylenetetrahydrofolate + Ammonia (R04125, EC 2.1.2.10). Catalysed by glycine cleavage system T protein (aminomethyltransferase): gcvT (NMBM04240196_1591).
Step 3: Dihydrolipoylprotein => Lipoylprotein. Dihydrolipoylprotein + NAD+ <=> Lipoylprotein + NADH + H+ (R03815, EC 1.8.1.4). Catalysed by dihydrolipoyl dehydrogenase: NMBM04240196_0863, NMBM04240196_1205, NMBM04240196_1214.
Step 4: From the substrate of step 2: Glycine + Tetrahydrofolate => Ammonia + 5,10-Methylenetetrahydrofolate. Glycine + Tetrahydrofolate + NAD+ <=> 5,10-Methylenetetrahydrofolate + Ammonia + CO2 + NADH + H+ (R01221, EC 1.4.1.27). Catalysed by glycine cleavage system P protein (glycine dehydrogenase): gcvP; dihydrolipoyl dehydrogenase: NMBM04240196_0863, NMBM04240196_1205, NMBM04240196_1214; glycine cleavage system T protein (aminomethyltransferase): gcvT; glycine cleavage system H protein: gcvH (NMBM04240196_1590).

Cysteine biosynthesis, serine => cysteine (module M00021, complete in this genome):
Step 1: L-Serine => O-Acetyl-L-serine. L-Serine + Acetyl-CoA <=> O-Acetyl-L-serine + CoA (R00586, EC 2.3.1.30). Catalysed by serine O-acetyltransferase: cysE (NMBM04240196_1606).
Step 2: O-Acetyl-L-serine + Hydrogen sulfide => L-Cysteine. O-Acetyl-L-serine + Hydrogen sulfide <=> L-Cysteine + Acetate (R00897, EC 2.5.1.47). Catalysed by cysteine synthase: cysK (NMBM04240196_1401).

Phosphate acetyltransferase-acetate kinase pathway, acetyl-CoA => acetate (module M00579, complete in this genome):
Step 1: Acetyl-CoA <=> Acetyl phosphate. Acetyl-CoA + Orthophosphate <=> CoA + Acetyl phosphate (R00230, EC 2.3.1.8). Catalysed by phosphate acetyltransferase: pta (NMBM04240196_1535).
Step 2: Acetyl phosphate <=> Acetate. ATP + Acetate <=> ADP + Acetyl phosphate (R00315, EC 2.7.2.1). Catalysed by acetate kinase: ackA (NMBM04240196_0442), NMBM04240196_0702.

Reductive pentose phosphate cycle (Calvin cycle) (module M00165, partly present):
Step 1: CO2 + D-Ribulose 1,5-bisphosphate => 3-Phospho-D-glycerate. Reaction R00024. No gene is listed for this step.
Step 2: 3-Phospho-D-glycerate <=> 3-Phospho-D-glyceroyl phosphate. Reaction R01512 (pgk), as in step 3 of module M00002.
Step 3: 3-Phospho-D-glyceroyl phosphate <=> D-Glyceraldehyde 3-phosphate. Reaction R01061 (NMBM04240196_0212, gap), as in step 2 of module M00002.
Step 4: D-Glyceraldehyde 3-phosphate <=> Glycerone phosphate. Reaction R01015 (tpiA), as in step 1 of module M00002.
Step 5: D-Glyceraldehyde 3-phosphate + Glycerone phosphate <=> D-Fructose 1,6-bisphosphate. D-Fructose 1,6-bisphosphate <=> Glycerone phosphate + D-Glyceraldehyde 3-phosphate (R01068, EC 4.1.2.13). Catalysed by fructose-bisphosphate aldolase, class II: fba (NMBM04240196_1807).
Step 6: D-Fructose 1,6-bisphosphate => D-Fructose 6-phosphate. D-Fructose 1,6-bisphosphate + H2O <=> D-Fructose 6-phosphate + Orthophosphate (R00762, EC 3.1.3.11). Catalysed by fructose-1,6-bisphosphatase I: fbp (NMBM04240196_1103).
Step 7: D-Fructose 6-phosphate + D-Glyceraldehyde 3-phosphate <=> D-Erythrose 4-phosphate + D-Xylulose 5-phosphate. Reaction R01067 (tkt), as in step 8 of module M00004.
Step 8: D-Erythrose 4-phosphate + Glycerone phosphate => Sedoheptulose 1,7-bisphosphate. Sedoheptulose 1,7-bisphosphate <=> Glycerone phosphate + D-Erythrose 4-phosphate (R01829, EC 4.1.2.13). Catalysed by fructose-bisphosphate aldolase, class II: fba.
Step 9: From the product of step 7: D-Erythrose 4-phosphate + D-Fructose 6-phosphate <=> Sedoheptulose 7-phosphate + D-Glyceraldehyde 3-phosphate. Reaction R08575 (tal), as in step 7 of module M00004.
Step 10: From the product of step 8: Sedoheptulose 1,7-bisphosphate => Sedoheptulose 7-phosphate. Reaction R01845. No gene is listed for this step.
Step 11: Sedoheptulose 7-phosphate + D-Glyceraldehyde 3-phosphate <=> D-Ribose 5-phosphate + D-Xylulose 5-phosphate. Reaction R01641 (tkt), as in step 6 of module M00004.
Step 12: D-Ribose 5-phosphate <=> D-Ribulose 5-phosphate. Reaction R01056 (rpiA), as in step 5 of module M00004.
Step 13: From the product of step 11: D-Xylulose 5-phosphate <=> D-Ribulose 5-phosphate. Reaction R01529 (rpe), as in step 4 of module M00004.
Step 14: D-Ribulose 5-phosphate => D-Ribulose 1,5-bisphosphate. Reaction R01523. No gene is listed for this step.

Serine biosynthesis, glycerate-3P => serine (module M00020, partly present):
Step 1: 3-Phospho-D-glycerate => 3-Phosphonooxypyruvate. Reaction R01513. No gene is listed for this step.
Step 2: 3-Phosphonooxypyruvate => O-Phospho-L-serine. O-Phospho-L-serine + 2-Oxoglutarate <=> 3-Phosphonooxypyruvate + L-Glutamate (R04173, EC 2.6.1.52). Catalysed by phosphoserine aminotransferase: serC (NMBM04240196_0596).
Step 3: O-Phospho-L-serine => L-Serine. O-Phospho-L-serine + H2O <=> L-Serine + Orthophosphate (R00582, EC 3.1.3.3). Catalysed by phosphoserine phosphatase: serB (NMBM04240196_1183).

C4-dicarboxylic acid cycle, NADP - malic enzyme type (module M00172, partly present):
Step 1: Phosphoenolpyruvate => Oxaloacetate. Orthophosphate + Oxaloacetate <=> H2O + Phosphoenolpyruvate + CO2 (R00345, EC 4.1.1.31). Catalysed by phosphoenolpyruvate carboxylase: ppc (NMBM04240196_2003).
Step 2: Oxaloacetate <=> (S)-Malate. Reaction R00343. No gene is listed for this step.
Step 3: (S)-Malate <=> Pyruvate + CO2. (S)-Malate + NADP+ <=> Pyruvate + CO2 + NADPH + H+ (R00216, EC 1.1.1.40). Catalysed by malate dehydrogenase (oxaloacetate-decarboxylating)(NADP+): maeB (NMBM04240196_1496).
Step 4: Pyruvate => Phosphoenolpyruvate. Reaction R00206. No gene is listed for this step.

Further reactions:
- Acetyl-CoA => Malonyl-CoA. ATP + Acetyl-CoA + HCO3- <=> ADP + Orthophosphate + Malonyl-CoA (R00742, EC 6.4.1.2). Catalysed by acetyl-CoA carboxylase, biotin carboxylase subunit: accC (NMBM04240196_1800); acetyl-CoA carboxylase carboxyl transferase subunit alpha: accA (NMBM04240196_1023); acetyl-CoA carboxylase carboxyl transferase subunit beta: accD (NMBM04240196_1488); acetyl-CoA carboxylase biotin carboxyl carrier protein: accB (NMBM04240196_1799).
- Pyruvate => Phosphoenolpyruvate. ATP + Pyruvate + H2O <=> AMP + Phosphoenolpyruvate + Orthophosphate (R00199, EC 2.7.9.2). Catalysed by pyruvate, water dikinase: ppsA (NMBM04240196_1548).
- alpha-D-Glucose => alpha-D-Glucose 6-phosphate. ATP + alpha-D-Glucose <=> ADP + alpha-D-Glucose 6-phosphate (R01786, EC 2.7.1.2). Catalysed by glucokinase: glk (NMBM04240196_0816).
- Hydrogen peroxide => Oxygen. 2 Hydrogen peroxide <=> Oxygen + 2 H2O (R00009, EC 1.11.1.6). Catalysed by catalase: katA (NMBM04240196_0225).
- Glycine => L-Serine. 5,10-Methylenetetrahydrofolate + Glycine + H2O <=> Tetrahydrofolate + L-Serine (R00945, EC 2.1.2.1). Catalysed by glycine hydroxymethyltransferase: glyA (NMBM04240196_1106).
- Hydroxypyruvate => D-Glycerate. D-Glycerate + NAD+ <=> Hydroxypyruvate + NADH + H+ (R01388, EC 1.1.1.29). Catalysed by glycerate dehydrogenase: hprA (NMBM04240196_0025).
- Formate + Tetrahydrofolate => 10-Formyltetrahydrofolate. Tetrahydrofolate + Formate + ATP <=> ADP + Orthophosphate + 10-Formyltetrahydrofolate (R00943, EC 6.3.4.3). Catalysed by formate--tetrahydrofolate ligase: fhs (NMBM04240196_1780).
- 10-Formyltetrahydrofolate => 5,10-Methenyltetrahydrofolate. 5,10-Methenyltetrahydrofolate + H2O <=> 10-Formyltetrahydrofolate + H+ (R01655, EC 3.5.4.9). Catalysed by methylenetetrahydrofolate dehydrogenase (NADP+) / methenyltetrahydrofolate cyclohydrolase: folD (NMBM04240196_2020).
- 5,10-Methenyltetrahydrofolate => 5,10-Methylenetetrahydrofolate. 5,10-Methylenetetrahydrofolate + NADP+ <=> 5,10-Methenyltetrahydrofolate + NADPH (R01220, EC 1.5.1.5). Catalysed by methylenetetrahydrofolate dehydrogenase (NADP+) / methenyltetrahydrofolate cyclohydrolase: folD.
- D-Ribose 5-phosphate <=> 5-Phospho-alpha-D-ribose 1-diphosphate. ATP + D-Ribose 5-phosphate <=> AMP + 5-Phospho-alpha-D-ribose 1-diphosphate (R01049, EC 2.7.6.1). Catalysed by ribose-phosphate pyrophosphokinase: prs (NMBM04240196_1286).
- Pyruvate => Acetyl-CoA. Pyruvate + CoA + NAD+ <=> Acetyl-CoA + CO2 + NADH + H+ (R00209, EC 1.2.1.104). Catalysed by pyruvate dehydrogenase E1 component: aceE (NMBM04240196_0865); dihydrolipoyl dehydrogenase: NMBM04240196_0863, NMBM04240196_1205, NMBM04240196_1214; pyruvate dehydrogenase E2 component (dihydrolipoyllysine-residue acetyltransferase): aceF (NMBM04240196_0864).
- 2-Oxoglutarate => Succinyl-CoA. 2-Oxoglutarate + CoA + NAD+ <=> Succinyl-CoA + CO2 + NADH + H+ (R08549, EC 1.2.1.105). Catalysed by 2-oxoglutarate dehydrogenase E1 component: sucA; dihydrolipoyl dehydrogenase: NMBM04240196_0863, NMBM04240196_1205, NMBM04240196_1214; 2-oxoglutarate dehydrogenase E2 component (dihydrolipoamide succinyltransferase): sucB.
- alpha-D-Glucose 6-phosphate <=> beta-D-Fructose 6-phosphate (R02740, EC 5.3.1.9). Catalysed by glucose-6-phosphate isomerase: NMBM04240196_0342, pgi.
- L-Serine => Ammonia + Pyruvate. L-Serine <=> Pyruvate + Ammonia (R00220, EC 4.3.1.17, 4.3.1.19). Catalysed by L-serine dehydratase: sdaA (NMBM04240196_0220); threonine dehydratase: ilvA (NMBM04240196_1283).
- D-Gluconic acid => 6-Phospho-D-gluconate. ATP + D-Gluconic acid <=> ADP + 6-Phospho-D-gluconate (R01737, EC 2.7.1.12). Catalysed by gluconokinase: gntK (NMBM04240196_1970).
- Formaldehyde => Formate. S-Formylglutathione + H2O <=> Formate + Glutathione (R00527, EC 3.1.2.12). Catalysed by S-formylglutathione hydrolase: fghA (NMBM04240196_0897).
- Formaldehyde => Formate. S-(Hydroxymethyl)glutathione + NAD+ <=> S-Formylglutathione + NADH + H+ (R06983, EC 1.1.1.284). Catalysed by S-(hydroxymethyl)glutathione dehydrogenase / alcohol dehydrogenase: adhC (NMBM04240196_0898).

Modules complete in this genome:
- Cysteine biosynthesis, serine => cysteine (M00021)
- Citrate cycle, first carbon oxidation, oxaloacetate => 2-oxoglutarate (M00010)
- Citrate cycle, second carbon oxidation, 2-oxoglutarate => oxaloacetate (M00011)
- Glycolysis, core module involving three-carbon compounds (M00002)
- Pentose phosphate pathway (Pentose phosphate cycle) (M00004)
- PRPP biosynthesis, ribose-5P => PRPP (M00005)
- Pentose phosphate pathway, oxidative phase, glucose-6P => ribulose-5P (M00006)
- Pentose phosphate pathway, non-oxidative phase, fructose-6P => ribose-5P (M00007)
- Entner-Doudoroff pathway, glucose-6P => glyceraldehyde-3P + pyruvate (M00008)
- Citrate cycle (TCA cycle, Krebs cycle) (M00009)
- Glycine cleavage system (M00621)
- Phosphate acetyltransferase-acetate kinase pathway, acetyl-CoA => acetate (M00579)
- Pyruvate oxidation, pyruvate => acetyl-CoA (M00307)
- Methylcitrate cycle (M00982)
